Pathway: Sulfur cycle - Natrinema versiforme
KEGG pathway nvr01320
Organism: Natrinema versiforme (Prokaryotes > Archaea > Methanobacteriota > Natrinema)
Derived from the reference map by orthology, which does not show that the pathway is active here.
Class: Pathway map

Reactions:
* 3'-Phosphoadenylyl sulfate => Sulfite. Thioredoxin + 3'-Phosphoadenylyl sulfate <=> Thioredoxin disulfide + Sulfite + Adenosine 3',5'-bisphosphate (R02021, EC 1.8.4.8). Catalysed by phosphoadenosine phosphosulfate reductase: FEJ81_09515.
* Thiosulfate => Sulfate. Thiosulfate + 5 H2O + 8 Ferricytochrome c <=> 2 Sulfate + 8 Ferrocytochrome c + 10 H+ (R10151). Catalysed by S-sulfosulfanyl-L-cysteine sulfohydrolase: FEJ81_19420.
* Hydrogen sulfide => L-Cysteine. O-Acetyl-L-serine + Hydrogen sulfide <=> L-Cysteine + Acetate (R00897, EC 2.5.1.47). Catalysed by cysteine synthase: FEJ81_11320.

Modules complete in this genome:
* Cysteine biosynthesis, serine => cysteine (M00021)
